Alanine and Aspartate Metabolism in an organism or community that the file does not name
Subsystem of SRR9220299.asm1 (Gibbons-Lab/2021_microbiome_course_data), a genome-scale metabolic model of an organism or community that the file does not name. It holds 7 reactions and 12 genes.
The model file names no subsystems; reactions are grouped by the subsystem or pathway that their identifiers have in BiGG, VMH, KEGG or MetaCyc, so a group may be only a fragment of its pathway.

1. Alanine racemase (ALAR), EC 5.1.1.1
   L-Alanine ⇌ D-Alanine  (cytosol)
   Genes: k141_264_2 or k141_367_155
   Rhea 20249, 20250; KEGG R00401; MetaNetX MNXR95693

2. L-alanine transaminase (ALATA_L), EC 2.6.1.2
   2-Oxoglutarate + L-Alanine ⇌ L-Glutamate + Pyruvate  (cytosol)
   Genes: k141_223_49 or k141_248_84 or k141_445_22 or k141_71_48
   Rhea 19453, 19454; KEGG R00258; MetaNetX MNXR95698

3. Aspartate transaminase (ASPTA), EC 2.6.1.1
   2-Oxoglutarate + L-Aspartate ⇌ L-Glutamate + Oxaloacetate  (cytosol)
   Genes: k141_223_49 or k141_250_5 or k141_437_20 or k141_445_22 or k141_71_48
   Rhea 21824, 21825; KEGG R00355; MetaNetX MNXR96079

4. L-asparaginase (ASNN), EC 3.5.1.1, 3.5.1.38, 3.5.5.4
   L-Asparagine + H2O → L-Aspartate + Ammonium  (cytosol)
   Genes: k141_367_149 or k141_446_22
   Rhea 21016, 21017; KEGG R00485; MetaNetX MNXR96056

5. Asparagine synthase (glutamine-hydrolysing) (ASNS1), EC 6.3.5.4
   L-Aspartate + ATP + L-Glutamine + H2O → AMP + L-Asparagine + L-Glutamate + H+ + Diphosphate  (cytosol)
   Genes: k141_446_22
   Rhea 12228, 12229; KEGG R00578; MetaNetX MNXR96059

6. L-aspartate oxidase (ASPO1), EC 1.4.3.16, 1.4.3.2
   L-Aspartate + H2O + O2 → Hydrogen peroxide + Ammonium + Oxaloacetate  (cytosol)
   Genes: k141_205_94
   Rhea 19025, 19026; KEGG R00357; MetaNetX MNXR96088

7. L-aspartase (ASPT), EC 4.3.1.1
   L-Aspartate → Fumarate + Ammonium  (cytosol)
   Genes: k141_243_88
   Rhea 16601, 16602; KEGG R00490; MetaNetX MNXR96099

Genes: k141_264_2, k141_367_155, k141_223_49, k141_248_84, k141_445_22, k141_71_48, k141_367_149, k141_446_22, k141_205_94, k141_243_88, k141_250_5, k141_437_20